Transport, Inner Membrane in an organism or community that the file does not name (part 1 of 2)
Subsystem of iSDY_1059 (pascalaldo/bigg_models_data), a genome-scale metabolic model of an organism or community that the file does not name. It holds 267 reactions and 156 genes.

reaction | equation | compartment | EC | gene rule | PMID
1,2 diacylglycerol transport via flipping (periplasm to cytoplasm, n-C12:0) | 1,2-Diacyl-sn-glycerol (didodecanoyl, n-C12:0) [periplasm] → 1,2-Diacyl-sn-glycerol (didodecanoyl, n-C12:0) [cytosol] | several | - | - | -
1,2 diacylglycerol transport via flipping (periplasm to cytoplasm, n-C14:0) | 1,2-Diacyl-sn-glycerol (ditetradecanoyl, n-C14:0) [periplasm] → 1,2-Diacyl-sn-glycerol (ditetradecanoyl, n-C14:0) [cytosol] | several | - | - | -
1,2 diacylglycerol transport via flipping (periplasm to cytoplasm, n-C14:1) | 1,2-Diacyl-sn-glycerol (ditetradec-7-enoyl, n-C14:1) [periplasm] → 1,2-Diacyl-sn-glycerol (ditetradec-7-enoyl, n-C14:1) [cytosol] | several | - | - | -
1,2 diacylglycerol transport via flipping (periplasm to cytoplasm, n-C16:0) | 1,2-Diacyl-sn-glycerol (dihexadecanoyl, n-C16:0) [periplasm] → 1,2-Diacyl-sn-glycerol (dihexadecanoyl, n-C16:0) [cytosol] | several | - | - | -
1,2 diacylglycerol transport via flipping (periplasm to cytoplasm, n-C16:1) | 1,2-Diacyl-sn-glycerol (dihexadec-9-enoyl, n-C16:1) [periplasm] → 1,2-Diacyl-sn-glycerol (dihexadec-9-enoyl, n-C16:1) [cytosol] | several | - | - | -
1,2 diacylglycerol transport via flipping (periplasm to cytoplasm, n-C18:0) | 1,2-Diacyl-sn-glycerol (dioctadecanoyl, n-C18:0) [periplasm] → 1,2-Diacyl-sn-glycerol (dioctadecanoyl, n-C18:0) [cytosol] | several | - | - | -
1,2 diacylglycerol transport via flipping (periplasm to cytoplasm, n-C18:1) | 1,2-Diacyl-sn-glycerol (dioctadec-11-enoyl, n-C18:1) [periplasm] → 1,2-Diacyl-sn-glycerol (dioctadec-11-enoyl, n-C18:1) [cytosol] | several | - | - | -
(R)-Propane-1,2-diol facilitated transport (periplasm) | (R)-Propane-1,2-diol [periplasm] ⇌ (R)-Propane-1,2-diol [cytosol] | several | - | - | -
(S)-Propane-1,2-diol facilitated transport (periplasm) | (S)-Propane-1,2-diol [periplasm] ⇌ (S)-Propane-1,2-diol [cytosol] | several | - | - | -
2,3-diaminopropionate transport in via proton symport | H+ [periplasm] + 2,3-diaminopropionate [periplasm] → 2,3-diaminopropionate [cytosol] + H+ [cytosol] | several | - | - | -
2-Acyl-sn-glycero-3-phosphatidate (n-C12:0) transporter via facilitated diffusion (periplasm) | 2-dodecanoyl-sn-glycerol 3-phosphate [periplasm] → 2-dodecanoyl-sn-glycerol 3-phosphate [cytosol] | several | - | SDY_3052 | -
2-Acyl-sn-glycero-3-phosphatidate (n-C14:0) transporter via facilitated diffusion (periplasm) | 2-tetradecanoyl-sn-glycerol 3-phosphate [periplasm] → 2-tetradecanoyl-sn-glycerol 3-phosphate [cytosol] | several | - | SDY_3052 | -
2-Acyl-sn-glycero-3-phosphatidate (n-C14:1) transporter via facilitated diffusion (periplasm) | 2-tetradec-7-enoyl-sn-glycerol 3-phosphate [periplasm] → 2-tetradec-7-enoyl-sn-glycerol 3-phosphate [cytosol] | several | - | SDY_3052 | -
2-Acyl-sn-glycero-3-phosphatidate (n-C16:0) transporter via facilitated diffusion (periplasm) | 2-hexadecanoyl-sn-glycerol 3-phosphate [periplasm] → 2-hexadecanoyl-sn-glycerol 3-phosphate [cytosol] | several | - | SDY_3052 | -
2-Acyl-sn-glycero-3-phosphatidate (n-C16:1) transporter via facilitated diffusion (periplasm) | 2-hexadec-9-enoyl-sn-glycerol 3-phosphate [periplasm] → 2-hexadec-9-enoyl-sn-glycerol 3-phosphate [cytosol] | several | - | SDY_3052 | -
2-Acyl-sn-glycero-3-phosphatidate (n-C18:0) transporter via facilitated diffusion (periplasm) | 2-octadecanoyl-sn-glycerol 3-phosphate [periplasm] → 2-octadecanoyl-sn-glycerol 3-phosphate [cytosol] | several | - | SDY_3052 | -
2-Acyl-sn-glycero-3-phosphatidate (n-C18:1) transporter via facilitated diffusion (periplasm) | 2-octadec-11-enoyl-sn-glycerol 3-phosphate [periplasm] → 2-octadec-11-enoyl-sn-glycerol 3-phosphate [cytosol] | several | - | SDY_3052 | -
2-Acyl-sn-glycero-3-phosphoethanolamine (n-C12:0) transporter via facilitated diffusion (periplasm) | 2-Acyl-sn-glycero-3-phosphoethanolamine (n-C12:0) [periplasm] → 2-Acyl-sn-glycero-3-phosphoethanolamine (n-C12:0) [cytosol] | several | - | SDY_3052 | -
2-Acyl-sn-glycero-3-phosphoethanolamine (n-C14:0) transporter via facilitated diffusion (periplasm) | 2-Acyl-sn-glycero-3-phosphoethanolamine (n-C14:0) [periplasm] → 2-Acyl-sn-glycero-3-phosphoethanolamine (n-C14:0) [cytosol] | several | - | SDY_3052 | -
2-Acyl-sn-glycero-3-phosphoethanolamine (n-C14:1) transporter via facilitated diffusion (periplasm) | 2-Acyl-sn-glycero-3-phosphoethanolamine (n-C14:1) [periplasm] → 2-Acyl-sn-glycero-3-phosphoethanolamine (n-C14:1) [cytosol] | several | - | SDY_3052 | -
2-Acyl-sn-glycero-3-phosphoethanolamine (n-C16:0) transporter via facilitated diffusion (periplasm) | 2-Acyl-sn-glycero-3-phosphoethanolamine (n-C16:0) [periplasm] → 2-Acyl-sn-glycero-3-phosphoethanolamine (n-C16:0) [cytosol] | several | - | SDY_3052 | -
2-Acyl-sn-glycero-3-phosphoethanolamine (n-C16:1) transporter via facilitated diffusion (periplasm) | 2-Acyl-sn-glycero-3-phosphoethanolamine (n-C16:1) [periplasm] → 2-Acyl-sn-glycero-3-phosphoethanolamine (n-C16:1) [cytosol] | several | - | SDY_3052 | -
2-Acyl-sn-glycero-3-phosphoethanolamine (n-C18:0) transporter via facilitated diffusion (periplasm) | 2-Acyl-sn-glycero-3-phosphoethanolamine (n-C18:0) [periplasm] → 2-Acyl-sn-glycero-3-phosphoethanolamine (n-C18:0) [cytosol] | several | - | SDY_3052 | -
2-Acyl-sn-glycero-3-phosphoethanolamine (n-C18:1) transporter via facilitated diffusion (periplasm) | 2-Acyl-sn-glycero-3-phosphoethanolamine (n-C18:1) [periplasm] → 2-Acyl-sn-glycero-3-phosphoethanolamine (n-C18:1) [cytosol] | several | - | SDY_3052 | -
2-Acyl-sn-glycero-3-phosphoglycerol (n-C12:0) transporter via facilitated diffusion (periplasm) | 2-Acyl-sn-glycero-3-phosphoglycerol (n-C12:0) [periplasm] → 2-Acyl-sn-glycero-3-phosphoglycerol (n-C12:0) [cytosol] | several | - | SDY_3052 | -
2-Acyl-sn-glycero-3-phosphoglycerol (n-C14:0) transporter via facilitated diffusion (periplasm) | 2-Acyl-sn-glycero-3-phosphoglycerol (n-C14:0) [periplasm] → 2-Acyl-sn-glycero-3-phosphoglycerol (n-C14:0) [cytosol] | several | - | SDY_3052 | -
2-Acyl-sn-glycero-3-phosphoglycerol (n-C14:1) transporter via facilitated diffusion (periplasm) | 2-Acyl-sn-glycero-3-phosphoglycerol (n-C14:1) [periplasm] → 2-Acyl-sn-glycero-3-phosphoglycerol (n-C14:1) [cytosol] | several | - | SDY_3052 | -
2-Acyl-sn-glycero-3-phosphoglycerol (n-C16:0) transporter via facilitated diffusion (periplasm) | 2-Acyl-sn-glycero-3-phosphoglycerol (n-C16:0) [periplasm] → 2-Acyl-sn-glycero-3-phosphoglycerol (n-C16:0) [cytosol] | several | - | SDY_3052 | -
2-Acyl-sn-glycero-3-phosphoglycerol (n-C16:1) transporter via facilitated diffusion (periplasm) | 2-Acyl-sn-glycero-3-phosphoglycerol (n-C16:1) [periplasm] → 2-Acyl-sn-glycero-3-phosphoglycerol (n-C16:1) [cytosol] | several | - | SDY_3052 | -
2-Acyl-sn-glycero-3-phosphoglycerol (n-C18:0) transporter via facilitated diffusion (periplasm) | 2-Acyl-sn-glycero-3-phosphoglycerol (n-C18:0) [periplasm] → 2-Acyl-sn-glycero-3-phosphoglycerol (n-C18:0) [cytosol] | several | - | SDY_3052 | -
2-Acyl-sn-glycero-3-phosphoglycerol (n-C18:1) transporter via facilitated diffusion (periplasm) | 2-Acyl-sn-glycero-3-phosphoglycerol (n-C18:1) [periplasm] → 2-Acyl-sn-glycero-3-phosphoglycerol (n-C18:1) [cytosol] | several | - | SDY_3052 | -
3-hydroxypropionate transport via proton symport (periplasm) | 3-Hydroxypropanoate [cytosol] + H+ [cytosol] → 3-Hydroxypropanoate [periplasm] + H+ [periplasm] | several | - | - | -
5-Methylthio-D-ribose transport via proton symport (periplasm) | 5-Methylthio-D-ribose [cytosol] + H+ [cytosol] → 5-Methylthio-D-ribose [periplasm] + H+ [periplasm] | several | - | - | -
acetaldehyde reversible transport (periplasm) | Acetaldehyde [periplasm] ⇌ Acetaldehyde [cytosol] | several | - | none (spontaneous) | -
N-Acetyl-D-glucosamine transport via PEP:Pyr PTS  (periplasm) | Phosphoenolpyruvate [cytosol] + N-Acetyl-D-glucosamine [periplasm] → N-Acetyl-D-glucosamine 6-phosphate [cytosol] + Pyruvate [cytosol] | several | - | (SDY_2614 and SDY_2049 and SDY_2612 and SDY_2613) or (SDY_0613 and SDY_2612 and SDY_2613) | -
pyruvate reversible transport via proton symport (periplasm) | H+ [periplasm] + Pyruvate [periplasm] ⇌ H+ [cytosol] + Pyruvate [cytosol] | several | - | - | -
N-acetylmuramate transport via PEP:Pyr PTS (periplasm) | Phosphoenolpyruvate [cytosol] + N-Acetylmuramate [periplasm] → Pyruvate [cytosol] + N-acetylmuramate 6-phosphate [cytosol] | several | - | SDY_2614 and SDY_2625 and SDY_2612 and SDY_2613 | -
N-acetylneuraminate proton symport (periplasm) | N-Acetylneuraminate [periplasm] + H+ [periplasm] → N-Acetylneuraminate [cytosol] + H+ [cytosol] | several | - | SDY_3399 | -
O-Acetyl-L-serine export via facilitated transport | O-Acetyl-L-serine [cytosol] → O-Acetyl-L-serine [periplasm] | several | - | eamB or SDY_1594 | -
acetate reversible transport via proton symport (periplasm) | Acetate [periplasm] + H+ [periplasm] ⇌ Acetate [cytosol] + H+ [cytosol] | several | - | - | -
adenine transport via proton symport (reversible) (periplasm) | Adenine [periplasm] + H+ [periplasm] ⇌ Adenine [cytosol] + H+ [cytosol] | several | - | SDY_4086 or SDY_4199 | -
adenosine transport in via proton symport (periplasm) | Adenosine [periplasm] + H+ [periplasm] → Adenosine [cytosol] + H+ [cytosol] | several | - | SDY_3108 or SDY_2593 | -
Adenosylcobalamin transport via ABC system (periplasm) | H2O [cytosol] + ATP [cytosol] + Adenosylcobalamin [periplasm] → Adenosylcobalamin [cytosol] + Phosphate [cytosol] + H+ [cytosol] + ADP [cytosol] | several | - | SDY_1806 and SDY_1804 and SDY_0174 | -
2-oxoglutarate reversible transport via symport (periplasm) | 2-Oxoglutarate [periplasm] + H+ [periplasm] ⇌ 2-Oxoglutarate [cytosol] + H+ [cytosol] | several | - | SDY_2830 | -
D-alanyl-D-alanine (DalaDala) transport via ABC system (periplasm) | D-Alanyl-D-alanine [periplasm] + H2O [cytosol] + ATP [cytosol] → D-Alanyl-D-alanine [cytosol] + Phosphate [cytosol] + H+ [cytosol] + ADP [cytosol] | several | - | SDY_4567 and SDY_4566 and SDY_4565 and SDY_4564 and SDY_4563 | -
L-alanine transport via ABC system (periplasm) | H2O [cytosol] + L-Alanine [periplasm] + ATP [cytosol] → L-Alanine [cytosol] + Phosphate [cytosol] + H+ [cytosol] + ADP [cytosol] | several | - | SDY_3603 and SDY_3604 and SDY_3606 and SDY_3611 and SDY_3605 | -
L-alanine reversible transport via proton symport (periplasm) | L-Alanine [periplasm] + H+ [periplasm] ⇌ H+ [cytosol] + L-Alanine [cytosol] | several | - | - | -
L-alanine transport in via proton symport (periplasm) | L-Alanine [periplasm] + H+ [periplasm] → L-Alanine [cytosol] + H+ [cytosol] | several | - | SDY_4378 | -
L-alanine transport in via sodium symport (periplasm) | L-Alanine [periplasm] + Sodium [periplasm] → L-Alanine [cytosol] + Sodium [cytosol] | several | - | SDY_0007 | -
aerobactin transport via ABC system (periplasm) | Aerobactin [periplasm] + H2O [cytosol] + ATP [cytosol] → Aerobactin [cytosol] + Phosphate [cytosol] + H+ [cytosol] + ADP [cytosol] | several | - | SDY_0169 and SDY_0167 and SDY_0168 | -
arbutin transport via PEP:Pyr PTS (periplasm) | Phosphoenolpyruvate [cytosol] + Arbutin [periplasm] → Arbutin 6-phosphate [cytosol] + Pyruvate [cytosol] | several | - | SDY_2912 and SDY_2612 and SDY_2613 | -
L-ascorbate transport via PEP:Pyr PTS (periplasm) | Phosphoenolpyruvate [cytosol] + L-Ascorbate [periplasm] → L-ascorbate-6-phosphate [cytosol] + Pyruvate [cytosol] | several | - | SDY_2612 and SDY_2613 and SDY_4364 and SDY_4363 and SDY_4362 | -
L-asparagine transport via ABC system (periplasm) | L-Asparagine [periplasm] + H2O [cytosol] + ATP [cytosol] → L-Asparagine [cytosol] + H+ [cytosol] + ADP [cytosol] + Phosphate [cytosol] | several | - | - | -
L-asparagine reversible transport via proton symport (periplasm) | L-Asparagine [periplasm] + H+ [periplasm] ⇌ H+ [cytosol] + L-Asparagine [cytosol] | several | - | SDY_1952 | -
arsenite efflux via ATP hydrolysis (periplasm) | ATP [cytosol] + H2O [cytosol] + arsenite [cytosol] → Phosphate [cytosol] + H+ [cytosol] + arsenite [periplasm] + ADP [cytosol] | several | 3.6.3.16 | SDY_3560 | -
Aspartate transport via proton symport (2 H) (periplasm) | 2 H+ [periplasm] + L-Aspartate [periplasm] → L-Aspartate [cytosol] + 2 H+ [cytosol] | several | - | SDY_4548 | -
L-aspartate transport in via proton symport (periplasm) reversible | L-Aspartate [periplasm] + H+ [periplasm] ⇌ L-Aspartate [cytosol] + H+ [cytosol] | several | - | - | -
succinate:aspartate antiporter (periplasm) | Succinate [cytosol] + L-Aspartate [periplasm] ⇌ L-Aspartate [cytosol] + Succinate [periplasm] | several | - | SDY_4443 or SDY_4232 | - Closed in the default model.
succinate transport via proton symport (2 H) (periplasm) | Succinate [periplasm] + 2 H+ [periplasm] → Succinate [cytosol] + 2 H+ [cytosol] | several | - | SDY_4548 | -
succinate transport out via proton antiport (periplasm) | Succinate [cytosol] + H+ [periplasm] → Succinate [periplasm] + H+ [cytosol] | several | - | - | -
Succintate transport via proton symport (3 H) (periplasm) | Succinate [periplasm] + 3 H+ [periplasm] → Succinate [cytosol] + 3 H+ [cytosol] | several | - | SDY_4232 or SDY_4443 | -
succinate:fumarate antiporter (periplasm) | Fumarate [periplasm] + Succinate [cytosol] ⇌ Succinate [periplasm] + Fumarate [cytosol] | several | - | SDY_4232 or SDY_4443 | - Closed in the default model.
succinate:malate antiporter (periplasm) | Succinate [cytosol] + L-Malate [periplasm] ⇌ Succinate [periplasm] + L-Malate [cytosol] | several | - | SDY_4443 or SDY_4232 | - Closed in the default model.
L-malate transport out via proton antiport (periplasm) | L-Malate [cytosol] + H+ [periplasm] → H+ [cytosol] + L-Malate [periplasm] | several | - | - | -
Malate transport via proton symport (2 H) (periplasm) | 2 H+ [periplasm] + L-Malate [periplasm] → 2 H+ [cytosol] + L-Malate [cytosol] | several | - | SDY_4548 | -
Malate transport via proton symport (3 H) (periplasm) | L-Malate [periplasm] + 3 H+ [periplasm] → L-Malate [cytosol] + 3 H+ [cytosol] | several | - | SDY_4232 or SDY_4443 | -
succinate:D-tartrate antiporter (periplasm) | D-tartrate [periplasm] + Succinate [cytosol] ⇌ Succinate [periplasm] + D-tartrate [cytosol] | several | - | SDY_4232 | - Closed in the default model.
Tartrate/succinate antiporter (periplasm) | Succinate [cytosol] + L-tartrate [periplasm] ⇌ Succinate [periplasm] + L-tartrate [cytosol] | several | - | SDY_3247 | -
L-asparate transport via proton symport (3 H) (periplasm) | L-Aspartate [periplasm] + 3 H+ [periplasm] → L-Aspartate [cytosol] + 3 H+ [cytosol] | several | - | SDY_4443 or SDY_4232 | -
beta-alanine transport in via proton symport (periplasm) | beta-Alanine [periplasm] + H+ [periplasm] → beta-Alanine [cytosol] + H+ [cytosol] | several | - | SDY_4378 | -
Biotin transport via proton symport (periplasm) | Biotin [periplasm] + H+ [periplasm] → Biotin [cytosol] + H+ [cytosol] | several | - | - | -
butanesulfonate transport via ABC system (periplasm) | butanesulfonate [periplasm] + H2O [cytosol] + ATP [cytosol] → Phosphate [cytosol] + H+ [cytosol] + butanesulfonate [cytosol] + ADP [cytosol] | several | - | (SDY_2320 and SDY_2324 and SDY_2323) or (SDY_0505 and SDY_0504 and SDY_0503) | -
Cobinamide transport via ABC system (uptake, periplasm) | Cobinamide [periplasm] + H2O [cytosol] + ATP [cytosol] → Cobinamide [cytosol] + Phosphate [cytosol] + ADP [cytosol] + H+ [cytosol] | several | 3.6.3.33 | SDY_1806 and SDY_1804 and SDY_0174 | -
Cob(1)alamin transport via ABC system (periplasm) | H2O [cytosol] + ATP [cytosol] + Cob(I)alamin [periplasm] → Phosphate [cytosol] + ADP [cytosol] + H+ [cytosol] + Cob(I)alamin [cytosol] | several | 3.6.3.33 | SDY_1806 and SDY_1804 and SDY_0174 | -
L-Cysteinylglycine (Cys-Gly) transport via ABC system (periplasm) | Cys-Gly [periplasm] + H2O [cytosol] + ATP [cytosol] → Phosphate [cytosol] + ADP [cytosol] + H+ [cytosol] + Cys-Gly [cytosol] | several | - | SDY_4567 and SDY_4566 and SDY_4565 and SDY_4564 and SDY_4563 | -
chitobiose transport via PEP:Pyr PTS (periplasm) | Phosphoenolpyruvate [cytosol] + N,N'-diacetylchitobiose [periplasm] → diacetylchitobiose-6-phosphate [cytosol] + Pyruvate [cytosol] | several | - | SDY_2613 | -
citrate transport out via proton antiport (periplasm) | H+ [periplasm] + Citrate [cytosol] → Citrate [periplasm] + H+ [cytosol] | several | - | - | -
CO2 transporter via diffusion (periplasm) | CO2 [periplasm] ⇌ CO2 [cytosol] | several | - | none (spontaneous) | -
coprogen transport via ABC system (periplasm) | coprogen [periplasm] + H2O [cytosol] + ATP [cytosol] → coprogen [cytosol] + H+ [cytosol] + ADP [cytosol] + Phosphate [cytosol] | several | - | SDY_0169 and SDY_0167 and SDY_0168 | -
L-carnitine outward transport (H+ antiport) | H+ [periplasm] + L-Carnitine [periplasm] ⇌ L-Carnitine [cytosol] + H+ [cytosol] | several | - | SDY_4102 | -
Carnitine/butyrobetaine antiporter (periplasm) | L-Carnitine [periplasm] + gamma-butyrobetaine [cytosol] → L-Carnitine [cytosol] + gamma-butyrobetaine [periplasm] | several | - | SDY_0062 | -
cronobetaine outward transport (H+ antiport) | crotonobetaine [periplasm] + H+ [periplasm] ⇌ crotonobetaine [cytosol] + H+ [cytosol] | several | - | SDY_4102 | -
D-cysteine uptake via ABC system (periplasm) | H2O [cytosol] + ATP [cytosol] + D-Cysteine [periplasm] → D-Cysteine [cytosol] + Phosphate [cytosol] + H+ [cytosol] + ADP [cytosol] | several | - | - | -
cytidine transport in via proton symport (periplasm) | Cytidine [periplasm] + H+ [periplasm] → H+ [cytosol] + Cytidine [cytosol] | several | - | SDY_2593 or SDY_3108 | -
D-lactate transport via proton symport (periplasm) | D-Lactate [periplasm] + H+ [periplasm] ⇌ D-Lactate [cytosol] + H+ [cytosol] | several | - | SDY_4036 | -
deoxyadenosine transport in via proton symport (periplasm) | Deoxyadenosine [periplasm] + H+ [periplasm] → Deoxyadenosine [cytosol] + H+ [cytosol] | several | - | SDY_3108 or SDY_2593 | -
D-alanine transport in via proton symport (periplasm) | H+ [periplasm] + D-Alanine [periplasm] → D-Alanine [cytosol] + H+ [cytosol] | several | - | SDY_4378 | -
M-diaminopimelic acid ABC transport (periplasm) | meso-2,6-Diaminoheptanedioate [periplasm] + H2O [cytosol] + ATP [cytosol] → meso-2,6-Diaminoheptanedioate [cytosol] + Phosphate [cytosol] + ADP [cytosol] + H+ [cytosol] | several | - | - | -
deoxycytidine transport in via proton symport (periplasm) | Deoxycytidine [periplasm] + H+ [periplasm] → H+ [cytosol] + Deoxycytidine [cytosol] | several | - | SDY_2593 or SDY_3108 | -
2-dehydro-3-deoxy-D-gluconate transport via proton symport, reversible (periplasm) | 2-Dehydro-3-deoxy-D-gluconate [periplasm] + H+ [periplasm] ⇌ H+ [cytosol] + 2-Dehydro-3-deoxy-D-gluconate [cytosol] | several | - | SDY_3837 | -
deoxyguanosine transport in via proton symport (periplasm) | Deoxyguanosine [periplasm] + H+ [periplasm] → Deoxyguanosine [cytosol] + H+ [cytosol] | several | - | SDY_3108 | -
Dihydroxyacetone transport via facilitated diffusion (periplasm) | Dihydroxyacetone [periplasm] ⇌ Dihydroxyacetone [cytosol] | several | - | - | -
deoxyinosine transport in via proton symport (periplasm) | Deoxyinosine [periplasm] + H+ [periplasm] → H+ [cytosol] + Deoxyinosine [cytosol] | several | - | SDY_3108 | -
Dimethyl sulfoxide transport via diffusion (periplasm) | Dimethyl sulfoxide [periplasm] ⇌ Dimethyl sulfoxide [cytosol] | several | - | none (spontaneous) | -
D-serine transport in via proton symport (periplasm) | D-Serine [periplasm] + H+ [periplasm] → D-Serine [cytosol] + H+ [cytosol] | several | - | SDY_4378 | -
deoxyuridine transport in via proton symport (periplasm) | H+ [periplasm] + Deoxyuridine [periplasm] → Deoxyuridine [cytosol] + H+ [cytosol] | several | - | SDY_3108 or SDY_2593 | -
ethanolamine transport in via proton symport | Ethanolamine [periplasm] + H+ [periplasm] → Ethanolamine [cytosol] + H+ [cytosol] | several | - | - | -
ethanesulfonate transport via ABC system (periplasm) | H2O [cytosol] + ATP [cytosol] + ethanesulfonate [periplasm] → ethanesulfonate [cytosol] + H+ [cytosol] + Phosphate [cytosol] + ADP [cytosol] | several | - | SDY_2320 and SDY_2324 and SDY_2323 | -
ethanol reversible transport via diffusion (periplasm) | Ethanol [periplasm] ⇌ Ethanol [cytosol] | several | - | none (spontaneous) | -
Fructose-6-phosphate transport via phosphate antiport (periplasm) | 2 Phosphate [cytosol] + D-Fructose 6-phosphate [periplasm] → D-Fructose 6-phosphate [cytosol] + 2 Phosphate [periplasm] | several | - | SDY_4147 | -
formaldehyde transport via diffusion (periplasm) | Formaldehyde [periplasm] ⇌ Formaldehyde [cytosol] | several | - | none (spontaneous) | -
enterochelin transport (secretion) | Enterochelin [cytosol] + H+ [periplasm] → H+ [cytosol] + Enterochelin [periplasm] | several | - | SDY_0522 | -
D-fructose transport via PEP:Pyr PTS (periplasm) | Phosphoenolpyruvate [cytosol] + D-Fructose [periplasm] → D-Fructose 1-phosphate [cytosol] + Pyruvate [cytosol] | several | - | SDY_2315 and SDY_2317 and SDY_2612 and SDY_2613 | -
Fumarate transport via proton symport (2 H) (periplasm) | Fumarate [periplasm] + 2 H+ [periplasm] → Fumarate [cytosol] + 2 H+ [cytosol] | several | - | SDY_4548 | -
Fumarate transport via proton symport (3 H) (periplasm) | Fumarate [periplasm] + 3 H+ [periplasm] → Fumarate [cytosol] + 3 H+ [cytosol] | several | - | SDY_4443 or SDY_4232 | -
Glucose-6-phosphate transport via phosphate antiport (periplasm) | D-Glucose 6-phosphate [periplasm] + 2 Phosphate [cytosol] → D-Glucose 6-phosphate [cytosol] + 2 Phosphate [periplasm] | several | - | SDY_4147 | -
L-galactonate transport via proton symport (periplasm) | L-Galactonate [periplasm] + H+ [periplasm] → L-Galactonate [cytosol] + H+ [cytosol] | several | - | yjjL | -
D-galactarte transport via proton symport, reversible (periplasm) | D-Galactarate [periplasm] + H+ [periplasm] ⇌ D-Galactarate [cytosol] + H+ [cytosol] | several | - | gudP or garP | -
D-galacturonate transport via proton symport, reversible (periplasm) | D-Galacturonate [periplasm] + H+ [periplasm] ⇌ H+ [cytosol] + D-Galacturonate [cytosol] | several | - | SDY_3278 | -
D-galactose transport in via proton symport (periplasm) | D-Galactose [periplasm] + H+ [periplasm] → H+ [cytosol] + D-Galactose [cytosol] | several | - | SDY_3129 | -
D-Glucosamine 6-phosphate transport via phosphate antiport (periplasm) | D-Glucosamine 6-phosphate [periplasm] + 2 Phosphate [cytosol] → D-Glucosamine 6-phosphate [cytosol] + 2 Phosphate [periplasm] | several | - | SDY_4147 | -
D-gluconate transport via proton symport, reversible (periplasm) | D-Gluconate [periplasm] + H+ [periplasm] ⇌ D-Gluconate [cytosol] + H+ [cytosol] | several | - | SDY_3587 or SDY_3661 | -
D-glucarate transport via proton symport, reversible (periplasm) | D-Glucarate [periplasm] + H+ [periplasm] ⇌ H+ [cytosol] + D-Glucarate [cytosol] | several | - | garP or gudP | -
D-glucuronate transport via proton symport, reversible (periplasm) | D-Glucuronate [periplasm] + H+ [periplasm] ⇌ D-Glucuronate [cytosol] + H+ [cytosol] | several | - | SDY_3837 or SDY_3278 | -
D-glucose transport via PEP:Pyr PTS (periplasm) | Phosphoenolpyruvate [cytosol] + D-Glucose [periplasm] → D-Glucose 6-phosphate [cytosol] + Pyruvate [cytosol] | several | - | (SDY_2614 and SDY_1842 and SDY_2612 and SDY_2613) or (SDY_2614 and SDY_2049 and SDY_2612 and SDY_2613) | -
D-glucose transport in via proton symport (periplasm) | D-Glucose [periplasm] + H+ [periplasm] → H+ [cytosol] + D-Glucose [cytosol] | several | - | SDY_3129 | -
L-glutamine transport via ABC system (periplasm) | H2O [cytosol] + ATP [cytosol] + L-Glutamine [periplasm] → H+ [cytosol] + Phosphate [cytosol] + ADP [cytosol] + L-Glutamine [cytosol] | several | 3.6.3.21 | SDY_0785 and SDY_0786 and SDY_0787 | -
Na+/glutamate symport (periplasm) | L-Glutamate [periplasm] + Sodium [periplasm] → Sodium [cytosol] + L-Glutamate [cytosol] | several | - | SDY_4085 | -
4-aminobutyrate/glutamate antiport (periplasm) | 4-Aminobutanoate [cytosol] + L-Glutamate [periplasm] ⇌ 4-Aminobutanoate [periplasm] + L-Glutamate [cytosol] | several | - | SDY_1614 | -
4-aminobutyrate transport in via proton symport (periplasm) | 4-Aminobutanoate [periplasm] + H+ [periplasm] → 4-Aminobutanoate [cytosol] + H+ [cytosol] | several | - | SDY_2853 | -
Glyceraldehyde facilitated diffusion (periplasm) | D-Glyceraldehyde [periplasm] ⇌ D-Glyceraldehyde [cytosol] | several | - | SDY_3817 | -
Glycine betaine transport via proton symport (periplasm) | H+ [periplasm] + Glycine betaine [periplasm] → H+ [cytosol] + Glycine betaine [cytosol] | several | - | SDY_4102 | -
Glycerol-3-phosphate : phosphate antiporter (periplasm) | Glycerol 3-phosphate [periplasm] + Phosphate [cytosol] → Glycerol 3-phosphate [cytosol] + Phosphate [periplasm] | several | - | SDY_2435 | -
D-glycerate transport via proton symport, reversible (periplasm) | H+ [periplasm] + (R)-Glycerate [periplasm] ⇌ H+ [cytosol] + (R)-Glycerate [cytosol] | several | - | gudP or garP | -
glycolate transport via proton symport, reversible (periplasm) | H+ [periplasm] + Glycolate [periplasm] ⇌ Glycolate [cytosol] + H+ [cytosol] | several | - | SDY_4036 | -
glycerol transport via channel (periplasm) | Glycerol [cytosol] ⇌ Glycerol [periplasm] | several | - | SDY_3817 (can also be spontaneous) | -
glycine transport in via proton symport (periplasm) | Glycine [periplasm] + H+ [periplasm] → H+ [cytosol] + Glycine [cytosol] | several | - | SDY_4378 | -
glycine reversible transport via proton symport (periplasm) | Glycine [periplasm] + H+ [periplasm] ⇌ H+ [cytosol] + Glycine [cytosol] | several | - | - | -
glycine transport in via sodium symport (periplasm) | Glycine [periplasm] + Sodium [periplasm] → Sodium [cytosol] + Glycine [cytosol] | several | - | SDY_0007 | -
guanosine transport in via proton symport (periplasm) | Guanosine [periplasm] + H+ [periplasm] → Guanosine [cytosol] + H+ [cytosol] | several | - | SDY_3108 | -
guanine transport in via proton symport (periplasm) | H+ [periplasm] + Guanine [periplasm] → H+ [cytosol] + Guanine [cytosol] | several | - | SDY_4086 | -
Guanine transport via diffusion (periplasm) | Guanine [periplasm] ⇌ Guanine [cytosol] | several | - | - | -
H2O transport via diffusion (periplasm) | H2O [periplasm] ⇌ H2O [cytosol] | several | - | SDY_2388 (can also be spontaneous) | -
h2s transport (periplasm) | Hydrogen sulfide [cytosol] → Hydrogen sulfide [periplasm] | several | - | none (spontaneous) | -
hydrogen transport diffusion (periplasm) | H2 [periplasm] ⇌ H2 [cytosol] | several | - | none (spontaneous) | -
L-histidine transport via ABC system (periplasm) | H2O [cytosol] + ATP [cytosol] + L-Histidine [periplasm] → H+ [cytosol] + Phosphate [cytosol] + L-Histidine [cytosol] + ADP [cytosol] | several | 3.6.3.21 | SDY_2508 and SDY_2506 and SDY_2505 and SDY_2507 | -
L-histidine reversible transport via proton symport (periplasm) | H+ [periplasm] + L-Histidine [periplasm] ⇌ H+ [cytosol] + L-Histidine [cytosol] | several | - | SDY_0142 | -
L-homoserineserine efflux via proton symport | H+ [periplasm] + L-Homoserine [cytosol] → L-Homoserine [periplasm] + H+ [cytosol] | several | - | rhtA or SDY_3919 | -
Hypoxanthine transport (periplasm) | Hypoxanthine [periplasm] ⇌ Hypoxanthine [cytosol] | several | - | - | -
L-isoleucine transport via ABC system (periplasm) | L-Isoleucine [periplasm] + H2O [cytosol] + ATP [cytosol] → L-Isoleucine [cytosol] + Phosphate [cytosol] + H+ [cytosol] + ADP [cytosol] | several | - | SDY_3603 and SDY_3604 and SDY_3606 and SDY_3611 and SDY_3605 | -
L-isoleucine reversible transport via proton symport (periplasm) | L-Isoleucine [periplasm] + H+ [periplasm] ⇌ L-Isoleucine [cytosol] + H+ [cytosol] | several | - | SDY_0336 | -